One subsystem of filtered-Reactions.tbl (DriesClose/Validation-PaRMMoSaHN), a genome-scale metabolic model of an organism or community that the file does not name: 4 reactions and 1 gene.

1. CDP-choline:1,2-diacyl-sn-glycerol cholinephosphotransferase, EC 2.7.8.2, 2.7.8.16
   CDPcholine + 1,2-Diacyl-sn-glycerol => H+ + CMP + Lecithin  (cytosol)
   Genes: MAHDIM_10180
   KEGG R01321; MetaNetX MNXR106923

2. CDP-choline:1-alkyl-2-acetylglycerol cholinephosphotransferase, EC 2.7.8.2, 2.7.8.16
   CDPcholine + 1-Alkyl-2-acetyl-sn-glycerol <=> H+ + CMP + 2-Acetyl-1-alkyl-sn-glycero-3-phosphocholine  (cytosol)
   Genes: MAHDIM_10180
   KEGG R04321; MetaNetX MNXR108810

3. CMP-N-trimethyl-2-aminoethylphosphonate:1,2-diacylglycerol cholinephosphotransferase, EC 2.7.8.2, 2.7.8.16
   1,2-Diacyl-sn-glycerol + CMP-2-trimethylaminoethylphosphonate <=> H+ + CMP + Diacylglyceryl-2-trimethylaminoethylphosphonate  (cytosol)
   Genes: MAHDIM_10180
   KEGG R04922; MetaNetX MNXR109221

4. rxn07266, EC 2.7.8.2, 2.7.8.16
   CDPcholine + 1-Alkyl-2-acylglycerol <=> H+ + CMP + 1-Radyl-2-acyl-sn-glycero-3-phosphocholine  (cytosol)
   Genes: MAHDIM_10180
   MetaNetX MNXR95531

Subsystem: anandamide biosynthesis II